Fatty acid activation in Methanothrix soehngenii
Subsystem of Methanosaeta_concilii (thepanlab/ProStoichiometric), a genome-scale metabolic model of Methanothrix soehngenii. It holds 3 reactions and 1 gene.
The model file names no subsystems; reactions are grouped by the subsystem or pathway that their identifiers have in BiGG, VMH, KEGG or MetaCyc, so a group may be only a fragment of its pathway.

- ATP + CoA + Hexadecanoate (n-C16:0) -> AMP + Palmitoyl-CoA (n-C16:0CoA) + Diphosphate in the cytosol. Fatty acid  CoA ligase  hexadecanoate (EC 6.2.1.3), encoded by CP002565_1_2888.
- ATP + CoA + Hexadecenoate (n-C16:1) -> AMP + Hexadecenoyl-CoA (n-C16:1CoA) + Diphosphate in the cytosol. Fatty acid  CoA ligase  hexadecenoate, encoded by CP002565_1_2888.
- ATP + CoA + Octadecenoate (n-C18:1) -> AMP + Octadecenoyl-CoA (n-C18:1CoA) + Diphosphate in the cytosol. Fatty acid  CoA ligase  octadecenoate, encoded by CP002565_1_2888.